Organism: Homo sapiens
Category: Metabolic

## Summary
A triglyceride (TG, triacylglycerol, TAG, or triacylglyceride) is an ester derived from glycerol and three fatty acids. Triglycerides are the main constituents of body fat in humans and other animals, as well as vegetable fat. They are also present in the blood to enable the bidirectional transference of adipose fat and blood glucose from the liver, and are a major component of human skin oils. (Wikipedia) De novo biosynthesis of triglycerides is also known as the phosphatidic acid pathway, and it is mainly associated with the liver and adipose tissue. All membrane-localized enzymes are coloured dark green in the image. First, dihydroxyacetone phosphate (or glycerone phosphate) from glycolysis is used by the cytosolic enzyme glycerol-3-phosphate dehydrogenase [NAD(+)] to synthesize sn-glycerol 3-phosphate. Second, the mitochondrial outer membrane enzyme glycerol-3-phosphate acyltransferase esterifies an acyl-group to the sn-1 position of sn-glycerol 3-phosphate to form 1-acyl-sn-glycerol 3-phosphate (lysophosphatidic acid or LPA). The next three steps are localized to the endoplasmic reticulum membrane. The enzyme 1-acyl-sn-glycerol-3-phosphate acyltransferase converts LPA into phosphatidic acid (1,2-diacyl-sn-glycerol 3-phosphate) by esterifying an acyl-group to the sn-2 position of the glycerol backbone. Next, magnesium-dependent phosphatidate phosphatase catalyzes the conversion of phosphatidic acid into diacylglycerol. Last, the enzyme diacylglycerol O-acyltransferase synthesizes triacylglycerol from diacylglycerol and a fatty acyl-CoA.

## Proteins
Glycerol-3-phosphate acyltransferase 1, mitochondrial (GPAM, Q9HCL2); Glycerol-3-phosphate dehydrogenase [NAD(+)], cytoplasmic (GPD1, P21695); 1-acyl-sn-glycerol-3-phosphate acyltransferase alpha (AGPAT1, Q99943); Diacylglycerol O-acyltransferase 1 (DGAT1, O75907); Phosphatidate phosphatase LPIN1 (LPIN1, Q14693)

## Metabolites
Coenzyme A; DG(21:0/i-14:0/0:0); Dihydroxyacetone phosphate; Glycerol 3-phosphate; Heneicosanoyl-CoA; Hydrogen Ion; Isotetracosanoyl-CoA; Isotetradecanoyl-CoA; LPA(21:0/0:0); NAD; NADH; PA(21:0/i-14:0); Phosphate; TG(21:0/i-14:0/i-24:0); Water

## Steps
1. NADH + Dihydroxyacetone phosphate + Hydrogen Ion => NAD + Glycerol 3-phosphate; enzyme: Glycerol-3-phosphate dehydrogenase [NAD(+)], cytoplasmic (GPD1)
2. Heneicosanoyl-CoA + Glycerol 3-phosphate => Coenzyme A + LPA(21:0/0:0); enzyme: Glycerol-3-phosphate acyltransferase 1, mitochondrial (GPAM)
3. LPA(21:0/0:0) + Isotetradecanoyl-CoA => Coenzyme A + PA(21:0/i-14:0); enzyme: 1-acyl-sn-glycerol-3-phosphate acyltransferase alpha (AGPAT1)
4. Water + PA(21:0/i-14:0) => DG(21:0/i-14:0/0:0) + Phosphate; enzyme: Phosphatidate phosphatase LPIN1 (LPIN1)
5. Isotetracosanoyl-CoA + DG(21:0/i-14:0/0:0) => Coenzyme A + TG(21:0/i-14:0/i-24:0); enzyme: Diacylglycerol O-acyltransferase 1 (DGAT1)

## Linked pathways
Glycolysis via Dihydroxyacetone phosphate

## References
PMID 18238778, PMID 21873652, PMID 16214399, PMID 8944226, PMID 24549054, PMID 7772607, PMID 14702039, PMID 17974005

Pathway: De Novo Triacylglycerol Biosynthesis TG(21:0/i-14:0/i-24:0) (SMP0035749, PW036651)